Cardiolipin Biosynthesis CL(a-13:0/i-14:0/i-16:0/18:2(9Z,11Z))[rac] (SMP0559866)

Organism: Bos taurus
Category: Metabolite Pathway / Metabolic
Propagated by homology from SMP0389408

Description
Cardiolipin (CL) is an important component of the inner mitochondrial membrane where it constitutes about 20% of the total lipid composition. It is essential for the optimal function of numerous enzymes that are involved in mitochondrial energy metabolism (Wikipedia). Cardiolipin biosynthesis occurs mainly in the mitochondria, but there also exists an alternative synthesis route for CDP-diacylglycerol that takes place in the endoplasmic reticulum. This second route may supplement this pathway. All membrane-localized enzymes are coloured dark green in the image. First, dihydroxyacetone phosphate (or glycerone phosphate) from glycolysis is used by the cytosolic enzyme glycerol-3-phosphate dehydrogenase [NAD(+)] to synthesize sn-glycerol 3-phosphate. Second, the mitochondrial outer membrane enzyme glycerol-3-phosphate acyltransferase esterifies an acyl-group to the sn-1 position of sn-glycerol 3-phosphate to form 1-acyl-sn-glycerol 3-phosphate (lysophosphatidic acid or LPA). Third, the enzyme 1-acyl-sn-glycerol-3-phosphate acyltransferase converts LPA into phosphatidic acid (PA or 1,2-diacyl-sn-glycerol 3-phosphate) by esterifying an acyl-group to the sn-2 position of the glycerol backbone. PA is then transferred to the inner mitochondrial membrane to continue cardiolipin synthesis. Fourth, magnesium-dependent phosphatidate cytidylyltransferase catalyzes the conversion of PA into CDP-diacylglycerol. Fifth, CDP-diacylglycerol--glycerol-3-phosphate 3-phosphatidyltransferase synthesizes phosphatidylglycerophosphate (PGP). Sixth, phosphatidylglycerophosphatase and protein-tyrosine phosphatase dephosphorylates PGP to form phosphatidylglycerol (PG). Last, cardiolipin synthase catalyzes the synthesis of cardiolipin by transferring a phosphatidyl group from a second CDP-diacylglycerol to PG. It requires a divalent metal cation cofactor.

Proteins
Glycerol-3-phosphate dehydrogenase [NAD(+)], cytoplasmic (GPD1, Q5EA88); Glycerol-3-phosphate dehydrogenase [NAD(+)], cytoplasmic (GPD1, Q2HJE6); Phosphatidate cytidylyltransferase 2 (CDS2, A0JNC1); CDP-diacylglycerol--glycerol-3-phosphate 3-phosphatidyltransferase, mitochondrial (PGS1, Q2KJ28); Glycerol-3-phosphate acyltransferase; 1-Acyl-sn-glycerol-3-phosphate acyltransferase epsilon; Phosphatidylglycerophosphatase and protein-tyrosine phosphatase 1; Cardiolipin synthase

Genes in the diagram
GPAM, AGPAT4, PTPMT1, CRLS1

Metabolites
Anteisotridecanoyl-CoA; CDP-DG(a-13:0/i-14:0); CDP-DG(i-16:0/18:2(9Z,11Z)); Coenzyme A; Cytidine monophosphate; Cytidine triphosphate; Dihydroxyacetone phosphate; Glycerol 3-phosphate; Hydrogen Ion; Isotetradecanoyl-CoA; LysoPA(a-13:0/0:0); NAD; NADH; PA(a-13:0/i-14:0); PG(16:0/16:0); PGP(a-13:0/i-14:0); Phosphate; Pyrophosphate; Water

Reactions among these elements
1. Dihydroxyacetone phosphate + NADH => Glycerol 3-phosphate + NAD; enzyme: Glycerol-3-phosphate dehydrogenase [NAD(+)], cytoplasmic (GPD1)
2. Anteisotridecanoyl-CoA + Glycerol 3-phosphate => Coenzyme A + LysoPA(a-13:0/0:0); enzyme: Glycerol-3-phosphate acyltransferase
3. LysoPA(a-13:0/0:0) + Isotetradecanoyl-CoA => PA(a-13:0/i-14:0) + Coenzyme A; enzyme: 1-Acyl-sn-glycerol-3-phosphate acyltransferase epsilon
4. Cytidine triphosphate + PA(a-13:0/i-14:0) => Pyrophosphate + CDP-DG(a-13:0/i-14:0); enzyme: Phosphatidate cytidylyltransferase 2
5. CDP-DG(a-13:0/i-14:0) + Glycerol 3-phosphate => PGP(a-13:0/i-14:0) + Cytidine monophosphate; enzyme: CDP-diacylglycerol--glycerol-3-phosphate 3-phosphatidyltransferase, mitochondrial

References
PMID 16305752, PMID 16276094, PMID 19393038